H_parainfluenzae (behzadk/ParaGEM): Transport, Inner Membrane
Organism: an organism or community that the file does not name
166 reactions and 80 genes.
The model file names no subsystems; reactions are grouped by the subsystem or pathway that their identifiers have in BiGG, VMH, KEGG or MetaCyc, so a group may be only a fragment of its pathway.

1. 1,2 diacylglycerol transport via flipping (periplasm to cytoplasm, n-C12:0) (12DGR120tipp)
   1,2-Diacyl-sn-glycerol (didodecanoyl, n-C12:0) [periplasm] → 1,2-Diacyl-sn-glycerol (didodecanoyl, n-C12:0) [cytosol]

2. 1,2 diacylglycerol transport via flipping (periplasm to cytoplasm, n-C14:0) (12DGR140tipp)
   1,2-Diacyl-sn-glycerol (ditetradecanoyl, n-C14:0) [periplasm] → 1,2-Diacyl-sn-glycerol (ditetradecanoyl, n-C14:0) [cytosol]

3. 1,2 diacylglycerol transport via flipping (periplasm to cytoplasm, n-C14:1) (12DGR141tipp)
   1,2-Diacyl-sn-glycerol (ditetradec-7-enoyl, n-C14:1) [periplasm] → 1,2-Diacyl-sn-glycerol (ditetradec-7-enoyl, n-C14:1) [cytosol]

4. 1,2 diacylglycerol transport via flipping (periplasm to cytoplasm, n-C16:0) (12DGR160tipp)
   1,2-Diacyl-sn-glycerol (dihexadecanoyl, n-C16:0) [periplasm] → 1,2-Diacyl-sn-glycerol (dihexadecanoyl, n-C16:0) [cytosol]

5. 1,2 diacylglycerol transport via flipping (periplasm to cytoplasm, n-C16:1) (12DGR161tipp)
   1,2-Diacyl-sn-glycerol (dihexadec-9-enoyl, n-C16:1) [periplasm] → 1,2-Diacyl-sn-glycerol (dihexadec-9-enoyl, n-C16:1) [cytosol]

6. 1,2 diacylglycerol transport via flipping (periplasm to cytoplasm, n-C18:0) (12DGR180tipp)
   1,2-Diacyl-sn-glycerol (dioctadecanoyl, n-C18:0) [periplasm] → 1,2-Diacyl-sn-glycerol (dioctadecanoyl, n-C18:0) [cytosol]

7. 1,2 diacylglycerol transport via flipping (periplasm to cytoplasm, n-C18:1) (12DGR181tipp)
   1,2-Diacyl-sn-glycerol (dioctadec-11-enoyl, n-C18:1) [periplasm] → 1,2-Diacyl-sn-glycerol (dioctadec-11-enoyl, n-C18:1) [cytosol]

8. 2-Acyl-sn-glycero-3-phosphoethanolamine (n-C12:0) transporter via facilitated diffusion (periplasm) (2AGPE120tipp)
   2-Acyl-sn-glycero-3-phosphoethanolamine (n-C12:0) [periplasm] → 2-Acyl-sn-glycero-3-phosphoethanolamine (n-C12:0) [cytosol]

9. 2-Acyl-sn-glycero-3-phosphoethanolamine (n-C14:0) transporter via facilitated diffusion (periplasm) (2AGPE140tipp)
   2-Acyl-sn-glycero-3-phosphoethanolamine (n-C14:0) [periplasm] → 2-Acyl-sn-glycero-3-phosphoethanolamine (n-C14:0) [cytosol]

10. 2-Acyl-sn-glycero-3-phosphoethanolamine (n-C14:1) transporter via facilitated diffusion (periplasm) (2AGPE141tipp)
   2-Acyl-sn-glycero-3-phosphoethanolamine (n-C14:1) [periplasm] → 2-Acyl-sn-glycero-3-phosphoethanolamine (n-C14:1) [cytosol]

11. 2-Acyl-sn-glycero-3-phosphoethanolamine (n-C16:1) transporter via facilitated diffusion (periplasm) (2AGPE161tipp)
   2-Acyl-sn-glycero-3-phosphoethanolamine (n-C16:1) [periplasm] → 2-Acyl-sn-glycero-3-phosphoethanolamine (n-C16:1) [cytosol]

12. 2-Acyl-sn-glycero-3-phosphoethanolamine (n-C18:0) transporter via facilitated diffusion (periplasm) (2AGPE180tipp)
   2-Acyl-sn-glycero-3-phosphoethanolamine (n-C18:0) [periplasm] → 2-Acyl-sn-glycero-3-phosphoethanolamine (n-C18:0) [cytosol]

13. 2-Acyl-sn-glycero-3-phosphoethanolamine (n-C18:1) transporter via facilitated diffusion (periplasm) (2AGPE181tipp)
   2-Acyl-sn-glycero-3-phosphoethanolamine (n-C18:1) [periplasm] → 2-Acyl-sn-glycero-3-phosphoethanolamine (n-C18:1) [cytosol]

14. 2-Acyl-sn-glycero-3-phosphoglycerol (n-C12:0) transporter via facilitated diffusion (periplasm) (2AGPG120tipp)
   2-Acyl-sn-glycero-3-phosphoglycerol (n-C12:0) [periplasm] → 2-Acyl-sn-glycero-3-phosphoglycerol (n-C12:0) [cytosol]

15. 2-Acyl-sn-glycero-3-phosphoglycerol (n-C14:0) transporter via facilitated diffusion (periplasm) (2AGPG140tipp)
   2-Acyl-sn-glycero-3-phosphoglycerol (n-C14:0) [periplasm] → 2-Acyl-sn-glycero-3-phosphoglycerol (n-C14:0) [cytosol]

16. 2-Acyl-sn-glycero-3-phosphoglycerol (n-C14:1) transporter via facilitated diffusion (periplasm) (2AGPG141tipp)
   2-Acyl-sn-glycero-3-phosphoglycerol (n-C14:1) [periplasm] → 2-Acyl-sn-glycero-3-phosphoglycerol (n-C14:1) [cytosol]

17. 2-Acyl-sn-glycero-3-phosphoglycerol (n-C16:0) transporter via facilitated diffusion (periplasm) (2AGPG160tipp)
   2-Acyl-sn-glycero-3-phosphoglycerol (n-C16:0) [periplasm] → 2-Acyl-sn-glycero-3-phosphoglycerol (n-C16:0) [cytosol]

18. 2-Acyl-sn-glycero-3-phosphoglycerol (n-C16:1) transporter via facilitated diffusion (periplasm) (2AGPG161tipp)
   2-Acyl-sn-glycero-3-phosphoglycerol (n-C16:1) [periplasm] → 2-Acyl-sn-glycero-3-phosphoglycerol (n-C16:1) [cytosol]

19. 2-Acyl-sn-glycero-3-phosphoglycerol (n-C18:0) transporter via facilitated diffusion (periplasm) (2AGPG180tipp)
   2-Acyl-sn-glycero-3-phosphoglycerol (n-C18:0) [periplasm] → 2-Acyl-sn-glycero-3-phosphoglycerol (n-C18:0) [cytosol]

20. 2-Acyl-sn-glycero-3-phosphoglycerol (n-C18:1) transporter via facilitated diffusion (periplasm) (2AGPG181tipp)
   2-Acyl-sn-glycero-3-phosphoglycerol (n-C18:1) [periplasm] → 2-Acyl-sn-glycero-3-phosphoglycerol (n-C18:1) [cytosol]

21. D Glycerate 2 phosphate phosphate antiporter periplasm (2PGt6pp)
   Phosphate [cytosol] + D-Glycerate 2-phosphate [periplasm] → D-Glycerate 2-phosphate [cytosol] + Phosphate [periplasm]
   Genes: EGC73076_1

22. 3-hydroxypropionate transport via proton symport (periplasm) (3HPPtpp)
   3-Hydroxypropanoate [cytosol] + H+ [cytosol] → 3-Hydroxypropanoate [periplasm] + H+ [periplasm]

23. 3OXOADPt LPAREN pp RPAREN (3OXOADPt_pp)
   H+ [periplasm] + 3-Oxoadipate [periplasm] ⇌ H+ [cytosol] + 3-Oxoadipate [cytosol]

24. 3 Phospho D glycerate phosphate antiporter periplasm (3PGt6pp)
   Phosphate [cytosol] + 3-Phospho-D-glycerate [periplasm] → 3-Phospho-D-glycerate [cytosol] + Phosphate [periplasm]
   Genes: EGC73076_1

25. 4 hydroxyphenylacetate transport in via proton symport periplasm (4HOXPACt2pp)
   H+ [periplasm] + 4-Hydroxyphenylacetate [periplasm] → H+ [cytosol] + 4-Hydroxyphenylacetate [cytosol]
   Genes: EGC72386_1

26. Acetaldehyde reversible transport (periplasm) (ACALDtpp)
   Acetaldehyde [periplasm] ⇌ Acetaldehyde [cytosol]
   Genes: none (spontaneous)

27. N-acetylneuraminate proton symport (periplasm) (ACNAMt2pp)
   N-Acetylneuraminate [periplasm] + H+ [periplasm] → N-Acetylneuraminate [cytosol] + H+ [cytosol]
   Genes: EGC71656_1 or EGC73144_1

28. O-Acetyl-L-serine export via facilitated transport (ACSERtpp)
   O-Acetyl-L-serine [cytosol] → O-Acetyl-L-serine [periplasm]
   Genes: EGC72900_1

29. Adenine transport via proton symport (reversible) (periplasm) (ADEt2rpp)
   Adenine [periplasm] + H+ [periplasm] ⇌ Adenine [cytosol] + H+ [cytosol]
   Genes: EGC72197_1

30. Adenosine transport in via proton symport (periplasm) (ADNt2pp)
   Adenosine [periplasm] + H+ [periplasm] ⇌ Adenosine [cytosol] + H+ [cytosol]
   Genes: EGC72818_1

31. D-alanyl-D-alanine (DalaDala) transport via ABC system (periplasm) (ALAALAabcpp)
   ATP [cytosol] + H2O [cytosol] + D-Alanyl-D-alanine [periplasm] → ADP [cytosol] + D-Alanyl-D-alanine [cytosol] + H+ [cytosol] + Phosphate [cytosol]
   Genes: (EGC71839_1 and EGC71840_1 and EGC71841_1 and EGC71842_1 and EGC73151_1) or (EGC71839_1 and EGC71840_1 and EGC71841_1 and EGC72065_1 and EGC73151_1)

32. L-alanine transport in via sodium symport (periplasm) (ALAt4pp)
   L-Alanine [periplasm] + Sodium [periplasm] → L-Alanine [cytosol] + Sodium [cytosol]

33. L-arginine transport via ABC system (periplasm) (ARGabcpp), EC 3.6.3.21
   ATP [cytosol] + H2O [cytosol] + L-Arginine [periplasm] → ADP [cytosol] + L-Arginine [cytosol] + H+ [cytosol] + Phosphate [cytosol]
   Genes: EGC71798_1 and EGC71799_1 and EGC71800_1 and EGC71801_1

34. Arginine/ornithine antiporter (periplasm) (ARGORNt7pp)
   Ornithine [cytosol] + L-Arginine [periplasm] ⇌ L-Arginine [cytosol] + Ornithine [periplasm]

35. Putrescine/ornithine antiporter (periplasm) (PTRCORNt7pp)
   Ornithine [cytosol] + Putrescine [periplasm] ⇌ Putrescine [cytosol] + Ornithine [periplasm]
   Genes: EGC73181_1

36. L-asparate transport via proton symport (3 H) (periplasm) (ASPt2_3pp)
   L-Aspartate [periplasm] + 3 H+ [periplasm] → L-Aspartate [cytosol] + 3 H+ [cytosol]
   Genes: EGC72771_1 or EGC73057_1

37. Beta-alanine transport in via proton symport (periplasm) (BALAt2pp)
   Beta-Alanine [periplasm] + H+ [periplasm] → Beta-Alanine [cytosol] + H+ [cytosol]

38. Calcium transport via ABC system (periplasm) (CA2abcpp), EC 3.6.3.8
   ATP [cytosol] + H2O [cytosol] + Calcium [periplasm] → ADP [cytosol] + Calcium [cytosol] + H+ [cytosol] + Phosphate [cytosol]

39. L-Cysteinylglycine (Cys-Gly) transport via ABC system (periplasm) (CGLYabcpp)
   ATP [cytosol] + H2O [cytosol] + Cys-Gly [periplasm] → ADP [cytosol] + Cys-Gly [cytosol] + H+ [cytosol] + Phosphate [cytosol]
   Genes: (EGC71839_1 and EGC71840_1 and EGC71841_1 and EGC71842_1 and EGC73151_1) or (EGC71839_1 and EGC71840_1 and EGC71841_1 and EGC72065_1 and EGC73151_1)

40. Choline transport via proton symport (periplasm) (CHLt2pp)
   Choline [periplasm] + H+ [periplasm] → Choline [cytosol] + H+ [cytosol]
   Genes: EGC72707_1

41. CO2 transporter via diffusion (periplasm) (CO2tpp)
   CO2 [periplasm] ⇌ CO2 [cytosol]
   Genes: none (spontaneous)

42. Coprogen transport via ABC system (periplasm) (CPGNabcpp)
   ATP [cytosol] + H2O [cytosol] + Coprogen [periplasm] → ADP [cytosol] + Coprogen [cytosol] + H+ [cytosol] + Phosphate [cytosol]

43. Cytosine transport in via proton symport (periplasm) (CSNt2pp)
   Cytosine [periplasm] + H+ [periplasm] → Cytosine [cytosol] + H+ [cytosol]
   Genes: EGC71959_1

44. L-cysteine export via ABC system (cytoplasm to periplasm) (CYSabc2pp), EC 3.6.3.21
   ATP [cytosol] + L-Cysteine [cytosol] + H2O [cytosol] → ADP [cytosol] + H+ [cytosol] + Phosphate [cytosol] + L-Cysteine [periplasm]
   Genes: EGC71751_1 and EGC71752_1

45. L-cysteine export via facilitated transport (CYStpp)
   L-Cysteine [cytosol] → L-Cysteine [periplasm]
   Genes: EGC72900_1

46. Cytidine transport in via proton symport (periplasm) (CYTDt2pp)
   Cytidine [periplasm] + H+ [periplasm] ⇌ Cytidine [cytosol] + H+ [cytosol]
   Genes: EGC72818_1

47. D-lactate transport via proton symport (periplasm) (D_LACt2pp)
   H+ [periplasm] + D-Lactate [periplasm] ⇌ H+ [cytosol] + D-Lactate [cytosol]
   Genes: EGC71628_1

48. Formaldehyde transport via diffusion (periplasm) (FALDtpp)
   Formaldehyde [periplasm] ⇌ Formaldehyde [cytosol]
   Genes: none (spontaneous)

49. Iron (II) transport via ABC system (GTP) (periplasm) (FE2Gabcpp)
   GTP [cytosol] + H2O [cytosol] + Fe2+ [periplasm] → Fe2+ [cytosol] + GDP [cytosol] + H+ [cytosol] + Phosphate [cytosol]
   Genes: EGC71716_1

50. Iron (III) transport via ABC system (GTP) (periplasm) (FE3Gabcpp)
   GTP [cytosol] + H2O [cytosol] + Fe3+ [periplasm] → Fe3+ [cytosol] + GDP [cytosol] + H+ [cytosol] + Phosphate [cytosol]
   Genes: EGC71716_1

51. Enterochelin transport (secretion) (FEENTERtpp)
   Enterochelin [cytosol] + H+ [periplasm] → H+ [cytosol] + Enterochelin [periplasm]

52. D-fructuronate transport via proton symport, reversible (periplasm) (FRUURt2rpp)
   D-Fructuronate [periplasm] + H+ [periplasm] ⇌ D-Fructuronate [cytosol] + H+ [cytosol]
   Genes: EGC72999_1

53. Fumarate transport via proton symport (3 H) (periplasm) (FUMt2_3pp)
   Fumarate [periplasm] + 3 H+ [periplasm] → Fumarate [cytosol] + 3 H+ [cytosol]
   Genes: EGC71692_1 or EGC72771_1 or EGC73057_1

54. Succinate:fumarate antiporter (periplasm) (SUCFUMtpp)
   Succinate [cytosol] + Fumarate [periplasm] ⇌ Fumarate [cytosol] + Succinate [periplasm]
   Genes: EGC71692_1 or EGC72771_1 or EGC73057_1

55. Succintate transport via proton symport (3 H) (periplasm) (SUCCt2_3pp)
   3 H+ [periplasm] + Succinate [periplasm] → 3 H+ [cytosol] + Succinate [cytosol]
   Genes: EGC72771_1 or EGC73057_1

56. Sn-glycerol-3-phosphocholine transport via ABC system (periplasm) (G3PCabcpp)
   ATP [cytosol] + H2O [cytosol] + Sn-Glycero-3-phosphocholine [periplasm] → ADP [cytosol] + Sn-Glycero-3-phosphocholine [cytosol] + H+ [cytosol] + Phosphate [cytosol]

57. Sn-glycerol-3-phosphoethanolamine transport via ABC system (periplasm) (G3PIabcpp)
   ATP [cytosol] + H2O [cytosol] + Sn-Glycero-3-phospho-1-inositol [periplasm] → ADP [cytosol] + Sn-Glycero-3-phospho-1-inositol [cytosol] + H+ [cytosol] + Phosphate [cytosol]

58. Sn-glycerol-3-phosphoserine transport via ABC system (periplasm) (G3PSabcpp)
   ATP [cytosol] + H2O [cytosol] + Glycerophosphoserine [periplasm] → ADP [cytosol] + Glycerophosphoserine [cytosol] + H+ [cytosol] + Phosphate [cytosol]

59. D-galactose transport via ABC system (periplasm) (GALabcpp), EC 3.6.3.17
   ATP [cytosol] + H2O [cytosol] + D-Galactose [periplasm] → ADP [cytosol] + D-Galactose [cytosol] + H+ [cytosol] + Phosphate [cytosol]
   Genes: EGC71387_1 and EGC71388_1 and EGC71389_1

60. D-glucose transport via ABC system (periplasm) (GLCabcpp), EC 3.6.3.17
   ATP [cytosol] + H2O [cytosol] + D-Glucose [periplasm] → ADP [cytosol] + D-Glucose [cytosol] + H+ [cytosol] + Phosphate [cytosol]
   Genes: EGC71387_1 and EGC71388_1 and EGC71389_1

61. D-gluconate transport via proton symport, reversible (periplasm) (GLCNt2rpp)
   D-Gluconate [periplasm] + H+ [periplasm] ⇌ D-Gluconate [cytosol] + H+ [cytosol]
   Genes: EGC72999_1

62. Na+/glutamate symport (periplasm) (GLUt4pp)
   L-Glutamate [periplasm] + Sodium [periplasm] → L-Glutamate [cytosol] + Sodium [cytosol]
   Genes: EGC71987_1

63. Glycine betaine transport via proton symport (periplasm) (GLYBt2pp)
   Glycine betaine [periplasm] + H+ [periplasm] → Glycine betaine [cytosol] + H+ [cytosol]

64. Sn-Glycerol 2-phosphate transport via ABC system (periplasm) (GLYC2Pabcpp)
   ATP [cytosol] + H2O [cytosol] + Glycerol 2-phosphate [periplasm] → ADP [cytosol] + Glycerol 2-phosphate [cytosol] + H+ [cytosol] + Phosphate [cytosol]

65. Glycerol-3-phosphate : phosphate antiporter (periplasm) (GLYC3Pt6pp)
   Phosphate [cytosol] + Glycerol 3-phosphate [periplasm] → Glycerol 3-phosphate [cytosol] + Phosphate [periplasm]
   Genes: EGC73307_1

66. Glycolate transport via proton symport, reversible (periplasm) (GLYCLTt2rpp)
   Glycolate [periplasm] + H+ [periplasm] ⇌ Glycolate [cytosol] + H+ [cytosol]
   Genes: EGC71628_1

67. Glycerol transport via channel (periplasm) (GLYCtpp)
   Glycerol [cytosol] ⇌ Glycerol [periplasm]
   Genes: none (spontaneous)

68. Glycine transport in via proton symport (periplasm) (GLYt2pp)
   Glycine [periplasm] + H+ [periplasm] → Glycine [cytosol] + H+ [cytosol]

69. Glutathione export via ABC system (cytoplasm to periplasm) (GTHRDabc2pp)
   ATP [cytosol] + Reduced glutathione [cytosol] + H2O [cytosol] → ADP [cytosol] + H+ [cytosol] + Phosphate [cytosol] + Reduced glutathione [periplasm]
   Genes: EGC71751_1 and EGC71752_1

70. H2O transport via diffusion (periplasm) (H2Otpp)
   H2O [periplasm] ⇌ H2O [cytosol]
   Genes: none (spontaneous)

71. H2s transport (periplasm) (H2St1pp)
   Hydrogen sulfide [cytosol] → Hydrogen sulfide [periplasm]
   Genes: none (spontaneous)

72. Hydrogen transport diffusion (periplasm) (H2tpp)
   H2 [periplasm] ⇌ H2 [cytosol]
   Genes: none (spontaneous)

73. Hexanoate transport via proton symport, reversible (periplasm) (HEXt2rpp)
   H+ [periplasm] + Hexanoate (n-C6:0) [periplasm] ⇌ H+ [cytosol] + Hexanoate (n-C6:0) [cytosol]

74. L-histidine reversible transport via proton symport (periplasm) (HISt2rpp)
   H+ [periplasm] + L-Histidine [periplasm] ⇌ H+ [cytosol] + L-Histidine [cytosol]

75. L-isoleucine reversible transport via proton symport (periplasm) (ILEt2rpp)
   H+ [periplasm] + L-Isoleucine [periplasm] ⇌ H+ [cytosol] + L-Isoleucine [cytosol]
   Genes: EGC72951_1

76. Na+/myo-inositol symporter (periplasm) (INOSTt4pp)
   Myo-Inositol [periplasm] + Sodium [periplasm] → Myo-Inositol [cytosol] + Sodium [cytosol]
   Genes: EGC73239_1

77. Inosine transport in via proton symport (periplasm) (INSt2pp)
   H+ [periplasm] + Inosine [periplasm] ⇌ H+ [cytosol] + Inosine [cytosol]
   Genes: EGC72818_1

78. KDO(2)-lipid IV A transport via ABC system (periplasm) (K2L4Aabcpp)
   ATP [cytosol] + H2O [cytosol] + KDO(2)-lipid IV(A) [cytosol] → ADP [cytosol] + H+ [cytosol] + Phosphate [cytosol] + KDO(2)-lipid IV(A) [periplasm]
   Genes: EGC71687_1 or EGC72763_1

79. L-alanyl-L-glutamate transport in via proton symport (periplasm) (LALALGLUtpp)
   L-alanine-L-glutamate [periplasm] + H+ [periplasm] → L-alanine-L-glutamate [cytosol] + H+ [cytosol]

80. L-leucine reversible transport via proton symport (periplasm) (LEUt2rpp)
   H+ [periplasm] + L-Leucine [periplasm] ⇌ H+ [cytosol] + L-Leucine [cytosol]
   Genes: EGC72951_1

81. L-lactate reversible transport via proton symport (periplasm) (L_LACt2rpp)
   H+ [periplasm] + L-Lactate [periplasm] ⇌ H+ [cytosol] + L-Lactate [cytosol]
   Genes: EGC71628_1

82. Malate transport via proton symport (3 H) (periplasm) (MALt2_3pp)
   3 H+ [periplasm] + L-Malate [periplasm] → 3 H+ [cytosol] + L-Malate [cytosol]
   Genes: EGC72771_1 or EGC73057_1

83. Melibiose transport in via antiport (periplasm) (MELIBt3ipp)
   Melibiose [cytosol] + H+ [periplasm] → H+ [cytosol] + Melibiose [periplasm]
   Genes: EGC71838_1

84. Methanol reversible transport via diffusion (periplasm) (MEOHtrpp)
   Methanol [periplasm] ⇌ Methanol [cytosol]
   Genes: none (spontaneous)

85. L-methionine transport via ABC system (periplasm) (METabcpp)
   ATP [cytosol] + H2O [cytosol] + L-Methionine [periplasm] → ADP [cytosol] + H+ [cytosol] + L-Methionine [cytosol] + Phosphate [cytosol]
   Genes: (EGC73312_1 and EGC73313_1) or (EGC73312_1 and EGC73313_1 and EGC73314_1)

86. Manganese (Mn+2) transport in via proton symport (periplasm) (MNt2pp)
   H+ [periplasm] + Mn2+ [periplasm] → H+ [cytosol] + Mn2+ [cytosol]

87. Nicotinic acid uptake (periplasm) (NACtpp)
   Nicotinate [periplasm] → Nicotinate [cytosol]

88. Nickel transport out via antiport (periplasm) (NI2t4pp)
   Nickel [cytosol] + H+ [periplasm] + Potassium [periplasm] → H+ [cytosol] + Potassium [cytosol] + Nickel [periplasm]

89. NMN permease (periplasm) (NMNPtpp)
   NMN [periplasm] → NMN [cytosol]
   Genes: EGC72858_1

90. Phosphatidate transport via ABC system (n-C12:0, periplasm) (PA120abcpp)
   ATP [cytosol] + H2O [cytosol] + 1,2-didodecanoyl-sn-glycerol 3-phosphate [cytosol] → ADP [cytosol] + H+ [cytosol] + Phosphate [cytosol] + 1,2-didodecanoyl-sn-glycerol 3-phosphate [periplasm]
   Genes: EGC71687_1 or EGC72763_1

91. Phosphatidate transport via ABC system (n-C14:0, periplasm) (PA140abcpp)
   ATP [cytosol] + H2O [cytosol] + 1,2-ditetradecanoyl-sn-glycerol 3-phosphate [cytosol] → ADP [cytosol] + H+ [cytosol] + Phosphate [cytosol] + 1,2-ditetradecanoyl-sn-glycerol 3-phosphate [periplasm]
   Genes: EGC71687_1 or EGC72763_1

92. Phosphatidate transport via ABC system (n-C14:1, periplasm) (PA141abcpp)
   ATP [cytosol] + H2O [cytosol] + 1,2-ditetradec-7-enoyl-sn-glycerol 3-phosphate [cytosol] → ADP [cytosol] + H+ [cytosol] + Phosphate [cytosol] + 1,2-ditetradec-7-enoyl-sn-glycerol 3-phosphate [periplasm]
   Genes: EGC71687_1 or EGC72763_1

93. Phosphatidate transport via ABC system (n-C16:0, periplasm) (PA160abcpp)
   ATP [cytosol] + H2O [cytosol] + 1,2-dihexadecanoyl-sn-glycerol 3-phosphate [cytosol] → ADP [cytosol] + H+ [cytosol] + Phosphate [cytosol] + 1,2-dihexadecanoyl-sn-glycerol 3-phosphate [periplasm]
   Genes: EGC71687_1 or EGC72763_1

94. Phosphatidate transport via ABC system (n-C16:1, periplasm) (PA161abcpp)
   ATP [cytosol] + H2O [cytosol] + 1,2-dihexadec-9-enoyl-sn-glycerol 3-phosphate [cytosol] → ADP [cytosol] + H+ [cytosol] + Phosphate [cytosol] + 1,2-dihexadec-9-enoyl-sn-glycerol 3-phosphate [periplasm]
   Genes: EGC71687_1 or EGC72763_1

95. Phosphatidate transport via ABC system (n-C18:0, periplasm) (PA180abcpp)
   ATP [cytosol] + H2O [cytosol] + 1,2-dioctadecanoyl-sn-glycerol 3-phosphate [cytosol] → ADP [cytosol] + H+ [cytosol] + Phosphate [cytosol] + 1,2-dioctadecanoyl-sn-glycerol 3-phosphate [periplasm]
   Genes: EGC71687_1 or EGC72763_1

96. Phosphatidate transport via ABC system (n-C18:1, periplasm) (PA181abcpp)
   ATP [cytosol] + H2O [cytosol] + 1,2-dioctadec-11-enoyl-sn-glycerol 3-phosphate [cytosol] → ADP [cytosol] + H+ [cytosol] + Phosphate [cytosol] + 1,2-dioctadec-11-enoyl-sn-glycerol 3-phosphate [periplasm]
   Genes: EGC71687_1 or EGC72763_1

97. Phosphatidylethanolamine transport via ABC system (n-C12:0, periplasm) (PE120abcpp)
   ATP [cytosol] + H2O [cytosol] + Phosphatidylethanolamine (didodecanoyl, n-C12:0) [cytosol] → ADP [cytosol] + H+ [cytosol] + Phosphate [cytosol] + Phosphatidylethanolamine (didodecanoyl, n-C12:0) [periplasm]
   Genes: EGC71687_1 or EGC72763_1

98. Phosphatidylethanolamine transport via ABC system (n-C14:0, periplasm) (PE140abcpp)
   ATP [cytosol] + H2O [cytosol] + Phosphatidylethanolamine (ditetradecanoyl, n-C14:0) [cytosol] → ADP [cytosol] + H+ [cytosol] + Phosphate [cytosol] + Phosphatidylethanolamine (ditetradecanoyl, n-C14:0) [periplasm]
   Genes: EGC71687_1 or EGC72763_1

99. Phosphatidylethanolamine transport via ABC system (n-C14:1, periplasm) (PE141abcpp)
   ATP [cytosol] + H2O [cytosol] + Phosphatidylethanolamine (ditetradec-7-enoyl, n-C14:1) [cytosol] → ADP [cytosol] + H+ [cytosol] + Phosphate [cytosol] + Phosphatidylethanolamine (ditetradec-7-enoyl, n-C14:1) [periplasm]
   Genes: EGC71687_1 or EGC72763_1

100. Phosphatidylethanolamine transport via ABC system (n-C16:0, periplasm) (PE160abcpp)
   ATP [cytosol] + H2O [cytosol] + Phosphatidylethanolamine (dihexadecanoyl, n-C16:0) [cytosol] → ADP [cytosol] + H+ [cytosol] + Phosphate [cytosol] + Phosphatidylethanolamine (dihexadecanoyl, n-C16:0) [periplasm]
   Genes: EGC71687_1 or EGC72763_1

101. Phosphatidylethanolamine transport via ABC system (n-C16:1, periplasm) (PE161abcpp)
   ATP [cytosol] + H2O [cytosol] + Phosphatidylethanolamine (dihexadec-9enoyl, n-C16:1) [cytosol] → ADP [cytosol] + H+ [cytosol] + Phosphate [cytosol] + Phosphatidylethanolamine (dihexadec-9enoyl, n-C16:1) [periplasm]
   Genes: EGC71687_1 or EGC72763_1

102. Phosphatidylethanolamine transport via ABC system (n-C18:0, periplasm) (PE180abcpp)
   ATP [cytosol] + H2O [cytosol] + Phosphatidylethanolamine (dioctadecanoyl, n-C18:0) [cytosol] → ADP [cytosol] + H+ [cytosol] + Phosphate [cytosol] + Phosphatidylethanolamine (dioctadecanoyl, n-C18:0) [periplasm]
   Genes: EGC71687_1 or EGC72763_1

103. Phosphatidylethanolamine transport via ABC system (n-C18:1, periplasm) (PE181abcpp)
   ATP [cytosol] + H2O [cytosol] + Phosphatidylethanolamine (dioctadec-11-enoyl, n-C18:1) [cytosol] → ADP [cytosol] + H+ [cytosol] + Phosphate [cytosol] + Phosphatidylethanolamine (dioctadec-11-enoyl, n-C18:1) [periplasm]
   Genes: EGC71687_1 or EGC72763_1

104. Phosphoenolpyruvate phosphate antiporter periplasm (PEPt6pp)
   Phosphate [cytosol] + Phosphoenolpyruvate [periplasm] → Phosphoenolpyruvate [cytosol] + Phosphate [periplasm]
   Genes: EGC73076_1

105. N-Acetyl-D-glucosamine transport via PEP:Pyr PTS  (periplasm) (ACGAptspp)
   Phosphoenolpyruvate [cytosol] + N-Acetyl-D-glucosamine [periplasm] → N-Acetyl-D-glucosamine 6-phosphate [cytosol] + Pyruvate [cytosol]
   Genes: (EGC72436_1 and EGC72637_1) or (EGC72390_1 and EGC72436_1 and EGC72438_1) or (EGC72390_1 and EGC72436_1 and EGC72437_1 and EGC72438_1)

106. N-acetyl-D-mannosamine transport via PTS  (periplasm) (ACMANAptspp)
   Phosphoenolpyruvate [cytosol] + N-Acetyl-D-mannosamine [periplasm] → N-Acetyl-D-mannosamine 6-phosphate [cytosol] + Pyruvate [cytosol]
   Genes: (EGC72436_1 and EGC72919_1 and EGC72920_1 and EGC72921_1) or (EGC72436_1 and EGC72437_1 and EGC72919_1 and EGC72920_1 and EGC72921_1)

107. Chitobiose transport via PEP:Pyr PTS (periplasm) (CHTBSptspp)
   Phosphoenolpyruvate [cytosol] + N,N'-diacetylchitobiose [periplasm] → Diacetylchitobiose-6-phosphate [cytosol] + Pyruvate [cytosol]
   Genes: EGC72437_1

108. Fructose transport via PEP:Pyr PTS (f6p generating) (periplasm) (FRUpts2pp)
   Phosphoenolpyruvate [cytosol] + D-Fructose [periplasm] → D-Fructose 6-phosphate [cytosol] + Pyruvate [cytosol]
   Genes: (EGC72436_1 and EGC72919_1 and EGC72920_1 and EGC72921_1) or (EGC72436_1 and EGC72437_1 and EGC72919_1 and EGC72920_1 and EGC72921_1)

109. D-fructose transport via PEP:Pyr PTS (periplasm) (FRUptspp)
   Phosphoenolpyruvate [cytosol] + D-Fructose [periplasm] → D-Fructose 1-phosphate [cytosol] + Pyruvate [cytosol]
   Genes: (EGC72436_1 and EGC73158_1 and EGC73160_1) or (EGC72436_1 and EGC72437_1 and EGC73158_1 and EGC73160_1)

110. Galactitol transport via PEP:Pyr PTS (periplasm) (GALTptspp)
   Phosphoenolpyruvate [cytosol] + Galactitol [periplasm] → Galactitol 1-phosphate [cytosol] + Pyruvate [cytosol]

111. D-glucosamine transport via PEP:Pyr PTS (periplasm) (GAMptspp)
   Phosphoenolpyruvate [cytosol] + D-Glucosamine [periplasm] → D-Glucosamine 6-phosphate [cytosol] + Pyruvate [cytosol]
   Genes: (EGC72436_1 and EGC72919_1 and EGC72920_1 and EGC72921_1) or (EGC72436_1 and EGC72437_1 and EGC72919_1 and EGC72920_1 and EGC72921_1)

112. D-glucose transport via PEP:Pyr PTS (periplasm) (GLCptspp)
   Phosphoenolpyruvate [cytosol] + D-Glucose [periplasm] → D-Glucose 6-phosphate [cytosol] + Pyruvate [cytosol]
   Genes: (EGC72436_1 and EGC72438_1) or (EGC72390_1 and EGC72436_1 and EGC72438_1) or (EGC72390_1 and EGC72436_1 and EGC72437_1 and EGC72438_1) or (EGC72436_1 and EGC72919_1 and EGC72920_1 and EGC72921_1) or (EGC72436_1 and EGC72437_1 and EGC72919_1 and EGC72920_1 and EGC72921_1)

113. D-mannose transport via PEP:Pyr PTS (periplasm) (MANptspp)
   Phosphoenolpyruvate [cytosol] + D-Mannose [periplasm] → D-Mannose 6-phosphate [cytosol] + Pyruvate [cytosol]
   Genes: (EGC72436_1 and EGC72919_1 and EGC72920_1 and EGC72921_1) or (EGC72436_1 and EGC72437_1 and EGC72919_1 and EGC72920_1 and EGC72921_1)

114. Phosphatidylglycerol transport via ABC system (n-C12:0, periplasm) (PG120abcpp)
   ATP [cytosol] + H2O [cytosol] + Phosphatidylglycerol (didodecanoyl, n-C12:0) [cytosol] → ADP [cytosol] + H+ [cytosol] + Phosphate [cytosol] + Phosphatidylglycerol (didodecanoyl, n-C12:0) [periplasm]
   Genes: EGC71687_1 or EGC72763_1

115. Phosphatidylglycerol transport via ABC system (n-C14:0, periplasm) (PG140abcpp)
   ATP [cytosol] + H2O [cytosol] + Phosphatidylglycerol (ditetradecanoyl, n-C14:0) [cytosol] → ADP [cytosol] + H+ [cytosol] + Phosphate [cytosol] + Phosphatidylglycerol (ditetradecanoyl, n-C14:0) [periplasm]
   Genes: EGC71687_1 or EGC72763_1

116. Phosphatidylglycerol transport via ABC system (n-C14:1, periplasm) (PG141abcpp)
   ATP [cytosol] + H2O [cytosol] + Phosphatidylglycerol (ditetradec-7-enoyl, n-C14:1) [cytosol] → ADP [cytosol] + H+ [cytosol] + Phosphate [cytosol] + Phosphatidylglycerol (ditetradec-7-enoyl, n-C14:1) [periplasm]
   Genes: EGC71687_1 or EGC72763_1

117. Phosphatidylglycerol transport via ABC system (n-C16:0, periplasm) (PG160abcpp)
   ATP [cytosol] + H2O [cytosol] + Phosphatidylglycerol (dihexadecanoyl, n-C16:0) [cytosol] → ADP [cytosol] + H+ [cytosol] + Phosphate [cytosol] + Phosphatidylglycerol (dihexadecanoyl, n-C16:0) [periplasm]
   Genes: EGC71687_1 or EGC72763_1

118. Phosphatidylglycerol transport via ABC system (n-C16:1, periplasm) (PG161abcpp)
   ATP [cytosol] + H2O [cytosol] + Phosphatidylglycerol (dihexadec-9-enoyl, n-C16:1) [cytosol] → ADP [cytosol] + H+ [cytosol] + Phosphate [cytosol] + Phosphatidylglycerol (dihexadec-9-enoyl, n-C16:1) [periplasm]
   Genes: EGC71687_1 or EGC72763_1

119. Phosphatidylglycerol transport via ABC system (n-C18:0, periplasm) (PG180abcpp)
   ATP [cytosol] + H2O [cytosol] + Phosphatidylglycerol (dioctadecanoyl, n-C18:0) [cytosol] → ADP [cytosol] + H+ [cytosol] + Phosphate [cytosol] + Phosphatidylglycerol (dioctadecanoyl, n-C18:0) [periplasm]
   Genes: EGC71687_1 or EGC72763_1

120. Phosphatidylglycerol transport via ABC system (n-C18:1, periplasm) (PG181abcpp)
   ATP [cytosol] + H2O [cytosol] + Phosphatidylglycerol (dioctadec-11-enoyl, n-C18:1) [cytosol] → ADP [cytosol] + H+ [cytosol] + Phosphate [cytosol] + Phosphatidylglycerol (dioctadec-11-enoyl, n-C18:1) [periplasm]
   Genes: EGC71687_1 or EGC72763_1

121. Phosphatidylglycerophosphate transport via ABC system (n-C12:0, periplasm) (PGP120abcpp)
   ATP [cytosol] + H2O [cytosol] + Phosphatidylglycerophosphate (didodecanoyl, n-C12:0) [cytosol] → ADP [cytosol] + H+ [cytosol] + Phosphate [cytosol] + Phosphatidylglycerophosphate (didodecanoyl, n-C12:0) [periplasm]
   Genes: EGC71687_1 or EGC72763_1

122. Phosphatidylglycerophosphate transport via ABC system (n-C14:0, periplasm) (PGP140abcpp)
   ATP [cytosol] + H2O [cytosol] + Phosphatidylglycerophosphate (ditetradecanoyl, n-C14:0) [cytosol] → ADP [cytosol] + H+ [cytosol] + Phosphate [cytosol] + Phosphatidylglycerophosphate (ditetradecanoyl, n-C14:0) [periplasm]
   Genes: EGC71687_1 or EGC72763_1

123. Phosphatidylglycerophosphate transport via ABC system (n-C14:1, periplasm) (PGP141abcpp)
   ATP [cytosol] + H2O [cytosol] + Phosphatidylglycerophosphate (ditetradec-7-enoyl, n-C14:1) [cytosol] → ADP [cytosol] + H+ [cytosol] + Phosphate [cytosol] + Phosphatidylglycerophosphate (ditetradec-7-enoyl, n-C14:1) [periplasm]
   Genes: EGC71687_1 or EGC72763_1

124. Phosphatidylglycerophosphate transport via ABC system (n-C16:0, periplasm) (PGP160abcpp)
   ATP [cytosol] + H2O [cytosol] + Phosphatidylglycerophosphate (dihexadecanoyl, n-C16:0) [cytosol] → ADP [cytosol] + H+ [cytosol] + Phosphate [cytosol] + Phosphatidylglycerophosphate (dihexadecanoyl, n-C16:0) [periplasm]
   Genes: EGC71687_1 or EGC72763_1

125. Phosphatidylglycerophosphate transport via ABC system (n-C16:1, periplasm) (PGP161abcpp)
   ATP [cytosol] + H2O [cytosol] + Phosphatidylglycerophosphate (dihexadec-9-enoyl, n-C16:1) [cytosol] → ADP [cytosol] + H+ [cytosol] + Phosphate [cytosol] + Phosphatidylglycerophosphate (dihexadec-9-enoyl, n-C16:1) [periplasm]
   Genes: EGC71687_1 or EGC72763_1

126. Phosphatidylglycerophosphate transport via ABC system (n-C18:0, periplasm) (PGP180abcpp)
   ATP [cytosol] + H2O [cytosol] + Phosphatidylglycerophosphate (dioctadecanoyl, n-C18:0) [cytosol] → ADP [cytosol] + H+ [cytosol] + Phosphate [cytosol] + Phosphatidylglycerophosphate (dioctadecanoyl, n-C18:0) [periplasm]
   Genes: EGC71687_1 or EGC72763_1

127. Phosphatidylglycerophosphate transport via ABC system (n-C18:1, periplasm) (PGP181abcpp)
   ATP [cytosol] + H2O [cytosol] + Phosphatidylglycerophosphate (dioctadec-11-enoyl, n-C18:1) [cytosol] → ADP [cytosol] + H+ [cytosol] + Phosphate [cytosol] + Phosphatidylglycerophosphate (dioctadec-11-enoyl, n-C18:1) [periplasm]
   Genes: EGC71687_1 or EGC72763_1

128. Pantothenate sodium symporter (periplasm) (PNTOt4pp)
   Sodium [periplasm] + (R)-Pantothenate [periplasm] → Sodium [cytosol] + (R)-Pantothenate [cytosol]
   Genes: EGC71610_1

129. Propanal transport via channel (periplasm) (PPALtpp)
   Propanal [cytosol] ⇌ Propanal [periplasm]

130. Na+/Propionate symporter (periplasm) (PPAt4pp)
   Sodium [periplasm] + Propionate (n-C3:0) [periplasm] → Sodium [cytosol] + Propionate (n-C3:0) [cytosol]
   Genes: EGC72418_1

131. 3-phenylpropionate transport via proton symport, reversible (periplasm) (PPPNt2rpp)
   H+ [periplasm] + Phenylpropanoate [periplasm] ⇌ H+ [cytosol] + Phenylpropanoate [cytosol]
   Genes: EGC73002_1

132. L-Prolinylglycine (Pro-Gly) transport via ABC system (periplasm) (PROGLYabcpp)
   ATP [cytosol] + H2O [cytosol] + L-Prolinylglycine [periplasm] → ADP [cytosol] + H+ [cytosol] + Phosphate [cytosol] + L-Prolinylglycine [cytosol]
   Genes: (EGC71839_1 and EGC71840_1 and EGC71841_1 and EGC71842_1 and EGC73151_1) or (EGC71839_1 and EGC71840_1 and EGC71841_1 and EGC72065_1 and EGC73151_1)

133. Na+/Proline-L symporter (periplasm) (PROt4pp)
   Sodium [periplasm] + L-Proline [periplasm] → Sodium [cytosol] + L-Proline [cytosol]
   Genes: EGC72418_1

134. Putrescine transport via ABC system (periplasm) (PTRCabcpp), EC 3.6.3.31
   ATP [cytosol] + H2O [cytosol] + Putrescine [periplasm] → ADP [cytosol] + H+ [cytosol] + Phosphate [cytosol] + Putrescine [cytosol]
   Genes: EGC72403_1 or (EGC72015_1 and EGC72016_1 and EGC72017_1 and EGC73299_1)

135. Putrescine transport in via proton symport (PTRCt2pp)
   H+ [periplasm] + Putrescine [periplasm] → H+ [cytosol] + Putrescine [cytosol]
   Genes: EGC73181_1

136. Pyridoxamine import (PYDAMtpp)
   Pyridoxamine [periplasm] → Pyridoxamine [cytosol]

137. Pyridoxine import (PYDXNtpp)
   Pyridoxine [periplasm] → Pyridoxine [cytosol]

138. L-serine reversible transport via proton symport (periplasm) (SERt2rpp)
   H+ [periplasm] + L-Serine [periplasm] ⇌ H+ [cytosol] + L-Serine [cytosol]
   Genes: EGC71548_1

139. L-serine via sodium symport (periplasm) (SERt4pp)
   Sodium [periplasm] + L-Serine [periplasm] → Sodium [cytosol] + L-Serine [cytosol]
   Genes: EGC72332_1

140. Sulfite transport via ABC system (periplasm) (SO3abcpp)
   ATP [cytosol] + H2O [cytosol] + Sulfite [periplasm] → ADP [cytosol] + H+ [cytosol] + Phosphate [cytosol] + Sulfite [cytosol]
   Genes: EGC72355_1 and EGC72356_1 and EGC72357_1 and EGC72358_1

141. D-tartrate transport via proton symport (3 H) (periplasm) (TARTt2_3pp)
   3 H+ [periplasm] + D-tartrate [periplasm] → 3 H+ [cytosol] + D-tartrate [cytosol]
   Genes: EGC72771_1

142. Thiamine transport via ABC system (periplasm) (THMabcpp)
   ATP [cytosol] + H2O [cytosol] + Thiamin [periplasm] → ADP [cytosol] + H+ [cytosol] + Phosphate [cytosol] + Thiamin [cytosol]
   Genes: EGC72458_1 and EGC72459_1 and EGC72460_1

143. Thymidine transport in via proton symport (periplasm) (THMDt2pp)
   H+ [periplasm] + Thymidine [periplasm] ⇌ H+ [cytosol] + Thymidine [cytosol]
   Genes: EGC72818_1

144. L-tryptophan reversible transport via proton symport (periplasm) (TRPt2rpp)
   H+ [periplasm] + L-Tryptophan [periplasm] ⇌ H+ [cytosol] + L-Tryptophan [cytosol]
   Genes: EGC71503_1

145. L-tyrosine reversible transport via proton symport (periplasm) (TYRt2rpp)
   H+ [periplasm] + L-Tyrosine [periplasm] ⇌ H+ [cytosol] + L-Tyrosine [cytosol]
   Genes: EGC71631_1 or EGC73024_1

146. Uridine transport in via proton symport (periplasm) (URIt2pp)
   H+ [periplasm] + Uridine [periplasm] ⇌ H+ [cytosol] + Uridine [cytosol]
   Genes: EGC72818_1

147. L-valine reversible transport via proton symport (periplasm) (VALt2rpp)
   H+ [periplasm] + L-Valine [periplasm] ⇌ H+ [cytosol] + L-Valine [cytosol]
   Genes: EGC72951_1

148. Vanillateproton symport transport (VANKpp)
   H+ [periplasm] + Vanillate [periplasm] ⇌ H+ [cytosol] + Vanillate [cytosol]
   Genes: EGC71556_1

149. Vanillinproton symport transport (VNLNpp)
   H+ [periplasm] + Vanillin [periplasm] ⇌ H+ [cytosol] + Vanillin [cytosol]
   Genes: EGC71556_1

150. Xanthosine transport via proton symport (periplasm) (XTSNt2rpp)
   H+ [periplasm] + Xanthosine [periplasm] ⇌ H+ [cytosol] + Xanthosine [cytosol]
   Genes: EGC72818_1

151. L-arabinose transport via proton symport (periplasm) (ARBt2rpp)
   L-Arabinose [periplasm] + H+ [periplasm] ⇌ L-Arabinose [cytosol] + H+ [cytosol]

152. L-arabinose transport via proton antiport (periplasm) (ARBt3ipp)
   L-Arabinose [cytosol] + H+ [periplasm] → H+ [cytosol] + L-Arabinose [periplasm]
   Genes: EGC71838_1

153. Chromate transport via ABC system (periplasm) (CRO4abcpp)
   ATP [cytosol] + H2O [cytosol] + Chromate [periplasm] → ADP [cytosol] + H+ [cytosol] + Phosphate [cytosol] + Chromate [cytosol]
   Genes: EGC72355_1 and EGC72356_1 and EGC72357_1 and EGC72358_1

154. Chromate transport out via proton antiport (cytoplasm to periplasm) (CRO4t3pp)
   H+ [periplasm] + Chromate [cytosol] → H+ [cytosol] + Chromate [periplasm]

155. D-arabinose transport via proton symport (periplasm) (DARBt2rpp)
   H+ [periplasm] + D Arabinose [periplasm] → H+ [cytosol] + D Arabinose [cytosol]
   Genes: EGC72446_1

156. D-arabinose transport via proton antiport (periplasm) (DARBt3ipp)
   H+ [periplasm] + D Arabinose [cytosol] → H+ [cytosol] + D Arabinose [periplasm]
   Genes: EGC71838_1 or EGC71894_1

157. Formate transport via proton symport (uptake only, periplasm) (FORt2pp)
   Formate [periplasm] + H+ [periplasm] → Formate [cytosol] + H+ [cytosol]
   Genes: EGC72986_1

158. Formate transport via diffusion (cytoplasm to periplasm) (FORtppi)
   Formate [cytosol] → Formate [periplasm]
   Genes: EGC72986_1

159. Indole transport via proton symport, irreversible (periplasm) (INDOLEt2pp)
   H+ [cytosol] + Indole [cytosol] → H+ [periplasm] + Indole [periplasm]
   Genes: EGC71506_1 or (EGC71505_1 and EGC71506_1)

160. Indole transport via proton symport, reversible (periplasm) (INDOLEt2rpp)
   H+ [periplasm] + Indole [periplasm] ⇌ H+ [cytosol] + Indole [cytosol]
   Genes: EGC71503_1

161. Lactose transport via proton aniport (periplasm) (LCTSt3ipp)
   Lactose [cytosol] + H+ [periplasm] → H+ [cytosol] + Lactose [periplasm]
   Genes: EGC71838_1 or EGC72107_1

162. Lactose transport via proton symport (periplasm) (LCTStpp)
   H+ [periplasm] + Lactose [periplasm] ⇌ H+ [cytosol] + Lactose [cytosol]

163. Spermidine transport via ABC system (periplasm) (SPMDabcpp), EC 3.6.3.31
   ATP [cytosol] + H2O [cytosol] + Spermidine [periplasm] → ADP [cytosol] + H+ [cytosol] + Phosphate [cytosol] + Spermidine [cytosol]
   Genes: EGC72015_1 and EGC72016_1 and EGC72017_1 and EGC73299_1

164. Spermidine transport out via proton antiport (periplasm) (SPMDt3pp)
   Spermidine [cytosol] + H+ [periplasm] → H+ [cytosol] + Spermidine [periplasm]

165. L-threonine efflux transport via proton antiport (periplasm) (THRt2pp)
   L-Threonine [cytosol] + H+ [periplasm] → H+ [cytosol] + L-Threonine [periplasm]
   Genes: EGC72152_1

166. L-threonine  via sodium symport (periplasm) (THRt4pp)
   Sodium [periplasm] + L-Threonine [periplasm] → Sodium [cytosol] + L-Threonine [cytosol]
   Genes: EGC72332_1